Pathway: Metabolic pathways - Agaricus bisporus var. burnettii JB137-S8 (part 2 of 10)
KEGG pathway abp01100
Organism: Agaricus bisporus var. burnettii JB137-S8 (Eukaryotes > Fungi > Basidiomycetes > Agaricomycetes)
Projected from a reference pathway through KEGG orthologs, so not all of it need apply to this organism.

[De novo purine biosynthesis, PRPP + glutamine => IMP (module M00048, complete in this genome)]
10. 1-(5'-Phosphoribosyl)-5-amino-4-imidazolecarboxamide <=> 1-(5'-Phosphoribosyl)-5-formamido-4-imidazolecarboxamide. 10-Formyltetrahydrofolate + 1-(5'-Phosphoribosyl)-5-amino-4-imidazolecarboxamide <=> Tetrahydrofolate + 1-(5'-Phosphoribosyl)-5-formamido-4-imidazolecarboxamide (R04560, EC 2.1.2.3). Catalysed by phosphoribosylaminoimidazolecarboxamide formyltransferase / IMP cyclohydrolase: AGABI1DRAFT_58075 (AGABI1DRAFT58075), AGABI1DRAFT_70672 (AGABI1DRAFT70672).
11. 1-(5'-Phosphoribosyl)-5-formamido-4-imidazolecarboxamide <=> IMP. IMP + H2O <=> 1-(5'-Phosphoribosyl)-5-formamido-4-imidazolecarboxamide (R01127, EC 3.5.4.10). Catalysed by phosphoribosylaminoimidazolecarboxamide formyltransferase / IMP cyclohydrolase: AGABI1DRAFT_58075, AGABI1DRAFT_70672.

[Glycolysis (Embden-Meyerhof pathway), glucose => pyruvate (module M00001, complete in this genome)]
1. alpha-D-Glucose <=> alpha-D-Glucose 6-phosphate. ATP + alpha-D-Glucose <=> ADP + alpha-D-Glucose 6-phosphate (R01786, EC 2.7.1.1). Catalysed by hexokinase: AGABI1DRAFT_114620 (AGABI1DRAFT114620), AGABI1DRAFT_57808 (AGABI1DRAFT57808).
2. alpha-D-Glucose 6-phosphate <=> D-Fructose 6-phosphate. Reaction R13199 (AGABI1DRAFT_115547), as in step 9 of module M00004.
3. D-Fructose 6-phosphate <=> D-Fructose 1,6-bisphosphate. ATP + D-Fructose 6-phosphate <=> ADP + D-Fructose 1,6-bisphosphate (R00756, EC 2.7.1.11). Catalysed by 6-phosphofructokinase 1: AGABI1DRAFT_114331 (AGABI1DRAFT114331).
4. D-Fructose 1,6-bisphosphate <=> Glycerone phosphate + D-Glyceraldehyde 3-phosphate (R01068, EC 4.1.2.13). Catalysed by fructose-bisphosphate aldolase, class II: AGABI1DRAFT_112255 (AGABI1DRAFT112255), AGABI1DRAFT_78657 (AGABI1DRAFT78657).
5. Glycerone phosphate <=> D-Glyceraldehyde 3-phosphate. D-Glyceraldehyde 3-phosphate <=> Glycerone phosphate (R01015, EC 5.3.1.1). Catalysed by triosephosphate isomerase (TIM): AGABI1DRAFT_115036 (AGABI1DRAFT115036).
6. D-Glyceraldehyde 3-phosphate <=> 3-Phospho-D-glyceroyl phosphate. D-Glyceraldehyde 3-phosphate + Orthophosphate + NAD+ <=> 3-Phospho-D-glyceroyl phosphate + NADH + H+ (R01061, EC 1.2.1.12). Catalysed by glyceraldehyde 3-phosphate dehydrogenase (phosphorylating): AGABI1DRAFT_115671 (AGABI1DRAFT115671), AGABI1DRAFT_78276 (AGABI1DRAFT78276).
7. 3-Phospho-D-glyceroyl phosphate <=> 3-Phospho-D-glycerate. ATP + 3-Phospho-D-glycerate <=> ADP + 3-Phospho-D-glyceroyl phosphate (R01512, EC 2.7.2.3). Catalysed by phosphoglycerate kinase: AGABI1DRAFT_111444 (AGABI1DRAFT111444).
8. 3-Phospho-D-glycerate <=> 2-Phospho-D-glycerate. 2-Phospho-D-glycerate <=> 3-Phospho-D-glycerate (R01518, EC 5.4.2.12). Catalysed by 2,3-bisphosphoglycerate-independent phosphoglycerate mutase: AGABI1DRAFT_110949 (AGABI1DRAFT110949).
9. 2-Phospho-D-glycerate <=> Phosphoenolpyruvate. 2-Phospho-D-glycerate <=> Phosphoenolpyruvate + H2O (R00658, EC 4.2.1.11). Catalysed by enolase 1/2/3: AGABI1DRAFT_81934 (AGABI1DRAFT81934).
10. Phosphoenolpyruvate <=> Pyruvate. ATP + Pyruvate <=> ADP + Phosphoenolpyruvate (R00200, EC 2.7.1.40). Catalysed by pyruvate kinase: AGABI1DRAFT_110153 (AGABI1DRAFT110153).

[Leucine degradation, leucine => acetoacetate + acetyl-CoA (module M00036, complete in this genome)]
1. L-Leucine <=> 4-Methyl-2-oxopentanoate. L-Leucine + 2-Oxoglutarate <=> 4-Methyl-2-oxopentanoate + L-Glutamate (R01090, EC 2.6.1.42). Catalysed by branched-chain amino acid aminotransferase: AGABI1DRAFT_103071, AGABI1DRAFT_110059.
2. 4-Methyl-2-oxopentanoate + Enzyme N6-(lipoyl)lysine => [Dihydrolipoyllysine-residue (2-methylpropanoyl)transferase] S-(3-methylbutanoyl)dihydrolipoyllysine. 4-Methyl-2-oxopentanoate + Thiamin diphosphate <=> 3-Methyl-1-hydroxybutyl-ThPP + CO2 (R07601, EC 1.2.4.4). Catalysed by 2-oxoisovalerate dehydrogenase E1 component subunit alpha: AGABI1DRAFT_40547 (AGABI1DRAFT40547); 2-oxoisovalerate dehydrogenase E1 component subunit beta: AGABI1DRAFT_34834 (AGABI1DRAFT34834). Then: 3-Methyl-1-hydroxybutyl-ThPP + Enzyme N6-(lipoyl)lysine <=> [Dihydrolipoyllysine-residue (2-methylpropanoyl)transferase] S-(3-methylbutanoyl)dihydrolipoyllysine + Thiamin diphosphate (R07602, EC 1.2.4.4). Catalysed by 2-oxoisovalerate dehydrogenase E1 component subunit alpha: AGABI1DRAFT_40547; 2-oxoisovalerate dehydrogenase E1 component subunit beta: AGABI1DRAFT_34834.
3. [Dihydrolipoyllysine-residue (2-methylpropanoyl)transferase] S-(3-methylbutanoyl)dihydrolipoyllysine <=> 3-Methylbutanoyl-CoA + Enzyme N6-(dihydrolipoyl)lysine. 3-Methylbutanoyl-CoA + Enzyme N6-(dihydrolipoyl)lysine <=> CoA + [Dihydrolipoyllysine-residue (2-methylpropanoyl)transferase] S-(3-methylbutanoyl)dihydrolipoyllysine (R04097, EC 2.3.1.168). Catalysed by 2-oxoisovalerate dehydrogenase E2 component (dihydrolipoyl transacylase): AGABI1DRAFT_115473 (AGABI1DRAFT115473).
4. Enzyme N6-(dihydrolipoyl)lysine <=> Enzyme N6-(lipoyl)lysine. Reaction R07618 (AGABI1DRAFT_113912), as in step 6 of module M00009.
5. From the product of step 3: 3-Methylbutanoyl-CoA <=> 3-Methylcrotonyl-CoA. 3-Methylbutanoyl-CoA + FAD <=> 3-Methylcrotonyl-CoA + FADH2 (R04095, EC 1.3.8.4, 1.3.8.7). Catalysed by acyl-CoA dehydrogenase: AGABI1DRAFT_113662 (AGABI1DRAFT113662); isovaleryl-CoA dehydrogenase: AGABI1DRAFT_111184 (AGABI1DRAFT111184).
6. 3-Methylcrotonyl-CoA <=> 3-Methylglutaconyl-CoA. ATP + 3-Methylcrotonyl-CoA + HCO3- <=> ADP + Orthophosphate + 3-Methylglutaconyl-CoA (R04138, EC 6.4.1.4). Catalysed by 3-methylcrotonyl-CoA carboxylase alpha subunit: AGABI1DRAFT_67533 (AGABI1DRAFT67533); 3-methylcrotonyl-CoA carboxylase beta subunit: AGABI1DRAFT_57076 (AGABI1DRAFT57076).
7. 3-Methylglutaconyl-CoA <=> (S)-3-Hydroxy-3-methylglutaryl-CoA. (S)-3-Hydroxy-3-methylglutaryl-CoA <=> 3-Methylglutaconyl-CoA + H2O (R02085, EC 4.2.1.18). Catalysed by methylglutaconyl-CoA hydratase: AGABI1DRAFT_113260 (AGABI1DRAFT113260).
8. (S)-3-Hydroxy-3-methylglutaryl-CoA <=> Acetoacetate. (S)-3-Hydroxy-3-methylglutaryl-CoA <=> Acetyl-CoA + Acetoacetate (R01360, EC 4.1.3.4). Catalysed by hydroxymethylglutaryl-CoA lyase: AGABI1DRAFT_114776 (AGABI1DRAFT114776).

[Deoxyribonucleotide biosynthesis, ADP/GDP/CDP/UDP => dATP/dGTP/dCTP/dUTP (module M00053, complete in this genome)]
1. ADP <=> dADP. dADP + Thioredoxin disulfide + H2O <=> Thioredoxin + ADP (R02017, EC 1.17.4.1). Catalysed by ribonucleoside-diphosphate reductase subunit M1: AGABI1DRAFT_58613 (AGABI1DRAFT58613); ribonucleoside-diphosphate reductase subunit M2: AGABI1DRAFT_113579 (AGABI1DRAFT113579), AGABI1DRAFT_39266 (AGABI1DRAFT39266).
2. dADP <=> dATP. ATP + dADP <=> ADP + dATP (R01137, EC 2.7.4.6). Catalysed by nucleoside-diphosphate kinase: AGABI1DRAFT_82677 (AGABI1DRAFT82677).
3. New starting compound: GDP <=> dGDP. dGDP + Thioredoxin disulfide + H2O <=> GDP + Thioredoxin (R02019, EC 1.17.4.1). Catalysed by ribonucleoside-diphosphate reductase subunit M1: AGABI1DRAFT_58613; ribonucleoside-diphosphate reductase subunit M2: AGABI1DRAFT_113579, AGABI1DRAFT_39266.
4. dGDP <=> dGTP. ATP + dGDP <=> ADP + dGTP (R01857, EC 2.7.4.6). Catalysed by nucleoside-diphosphate kinase: AGABI1DRAFT_82677.
5. New starting compound: CDP <=> dCDP. dCDP + Thioredoxin disulfide + H2O <=> Thioredoxin + CDP (R02024, EC 1.17.4.1). Catalysed by ribonucleoside-diphosphate reductase subunit M1: AGABI1DRAFT_58613; ribonucleoside-diphosphate reductase subunit M2: AGABI1DRAFT_113579, AGABI1DRAFT_39266.
6. dCDP <=> dCTP. ATP + dCDP <=> ADP + dCTP (R02326, EC 2.7.4.6). Catalysed by nucleoside-diphosphate kinase: AGABI1DRAFT_82677.
7. New starting compound: UDP <=> dUDP. dUDP + Thioredoxin disulfide + H2O <=> Thioredoxin + UDP (R02018, EC 1.17.4.1). Catalysed by ribonucleoside-diphosphate reductase subunit M1: AGABI1DRAFT_58613; ribonucleoside-diphosphate reductase subunit M2: AGABI1DRAFT_113579, AGABI1DRAFT_39266.
8. dUDP <=> dUTP. ATP + dUDP <=> ADP + dUTP (R02331, EC 2.7.4.6). Catalysed by nucleoside-diphosphate kinase: AGABI1DRAFT_82677.

[Gluconeogenesis, oxaloacetate => fructose-6P (module M00003, complete in this genome)]
1. Oxaloacetate <=> Phosphoenolpyruvate. ATP + Oxaloacetate <=> ADP + Phosphoenolpyruvate + CO2 (R00341, EC 4.1.1.49). Catalysed by phosphoenolpyruvate carboxykinase (ATP): AGABI1DRAFT_112531 (AGABI1DRAFT112531).
2. Phosphoenolpyruvate <=> 2-Phospho-D-glycerate. Reaction R00658 (AGABI1DRAFT_81934), as in step 9 of module M00001.
3. 2-Phospho-D-glycerate <=> 3-Phospho-D-glycerate. Reaction R01518 (AGABI1DRAFT_110949), as in step 8 of module M00001.
4. 3-Phospho-D-glycerate <=> 3-Phospho-D-glyceroyl phosphate. Reaction R01512 (AGABI1DRAFT_111444), as in step 7 of module M00001.
5. 3-Phospho-D-glyceroyl phosphate <=> D-Glyceraldehyde 3-phosphate. Reaction R01061 (AGABI1DRAFT_115671, AGABI1DRAFT_78276), as in step 6 of module M00001.
6. D-Glyceraldehyde 3-phosphate <=> Glycerone phosphate. Reaction R01015 (AGABI1DRAFT_115036), as in step 5 of module M00001.
7. Glycerone phosphate + D-Glyceraldehyde 3-phosphate <=> D-Fructose 1,6-bisphosphate. Reaction R01068 (AGABI1DRAFT_112255, AGABI1DRAFT_78657), as in step 4 of module M00001.
8. D-Fructose 1,6-bisphosphate <=> D-Fructose 6-phosphate. D-Fructose 1,6-bisphosphate + H2O <=> D-Fructose 6-phosphate + Orthophosphate (R00762, EC 3.1.3.11). Catalysed by fructose-1,6-bisphosphatase I: AGABI1DRAFT_53051 (AGABI1DRAFT53051).

[Heme biosynthesis, animals and fungi, glycine => heme (module M00868, complete in this genome)]
1. Glycine <=> 5-Aminolevulinate. Succinyl-CoA + Glycine <=> 5-Aminolevulinate + CoA + CO2 (R00830, EC 2.3.1.37). Catalysed by 5-aminolevulinate synthase: AGABI1DRAFT_120486 (AGABI1DRAFT120486).
2. 5-Aminolevulinate <=> Porphobilinogen. 2 5-Aminolevulinate <=> Porphobilinogen + 2 H2O (R00036, EC 4.2.1.24). Catalysed by porphobilinogen synthase: AGABI1DRAFT_112764 (AGABI1DRAFT112764).
3. Porphobilinogen <=> Hydroxymethylbilane. 4 Porphobilinogen + H2O <=> Hydroxymethylbilane + 4 Ammonia (R00084, EC 2.5.1.61). Catalysed by hydroxymethylbilane synthase: AGABI1DRAFT_110307 (AGABI1DRAFT110307).
4. Hydroxymethylbilane <=> Uroporphyrinogen III. Hydroxymethylbilane <=> Uroporphyrinogen III + H2O (R03165, EC 4.2.1.75). Catalysed by uroporphyrinogen-III synthase: AGABI1DRAFT_122520 (AGABI1DRAFT122520).
5. Uroporphyrinogen III <=> Coproporphyrinogen III. Uroporphyrinogen III <=> Coproporphyrinogen III + 4 CO2 (R03197, EC 4.1.1.37). Catalysed by uroporphyrinogen decarboxylase: AGABI1DRAFT_38222 (AGABI1DRAFT38222).
6. Coproporphyrinogen III <=> Protoporphyrinogen IX. Coproporphyrinogen III + Oxygen <=> Protoporphyrinogen IX + 2 CO2 + 2 H2O (R03220, EC 1.3.3.3). Catalysed by coproporphyrinogen III oxidase: AGABI1DRAFT_112001 (AGABI1DRAFT112001).
7. Protoporphyrinogen IX <=> Protoporphyrin. Protoporphyrinogen IX + 3 Oxygen <=> Protoporphyrin + 3 Hydrogen peroxide (R03222, EC 1.3.3.4). Catalysed by protoporphyrinogen/coproporphyrinogen III oxidase: AGABI1DRAFT_77250 (AGABI1DRAFT77250).
8. Protoporphyrin <=> Heme. Protoporphyrin + Fe2+ <=> Heme + 2 H+ (R00310, EC 4.98.1.1). Catalysed by protoporphyrin/coproporphyrin ferrochelatase: AGABI1DRAFT_112668 (AGABI1DRAFT112668).

[Shikimate pathway, phosphoenolpyruvate + erythrose-4P => chorismate (module M00022, complete in this genome)]
1. Phosphoenolpyruvate + D-Erythrose 4-phosphate <=> 2-Dehydro-3-deoxy-D-arabino-heptonate 7-phosphate. Phosphoenolpyruvate + D-Erythrose 4-phosphate + H2O <=> 2-Dehydro-3-deoxy-D-arabino-heptonate 7-phosphate + Orthophosphate (R01826, EC 2.5.1.54). Catalysed by 3-deoxy-7-phosphoheptulonate synthase: AGABI1DRAFT_113996 (AGABI1DRAFT113996), AGABI1DRAFT_116664 (AGABI1DRAFT116664), AGABI1DRAFT_122903 (AGABI1DRAFT122903).
2. 2-Dehydro-3-deoxy-D-arabino-heptonate 7-phosphate <=> 3-Dehydroquinate. 2-Dehydro-3-deoxy-D-arabino-heptonate 7-phosphate <=> 3-Dehydroquinate + Orthophosphate (R03083, EC 4.2.3.4). Catalysed by pentafunctional AROM polypeptide: AGABI1DRAFT_61742 (AGABI1DRAFT61742).
3. 3-Dehydroquinate <=> 3-Dehydroshikimate. 3-Dehydroquinate <=> 3-Dehydroshikimate + H2O (R03084, EC 4.2.1.10). Catalysed by pentafunctional AROM polypeptide: AGABI1DRAFT_61742.
4. 3-Dehydroshikimate <=> Shikimate. Shikimate + NADP+ <=> 3-Dehydroshikimate + NADPH + H+ (R02413, EC 1.1.1.25). Catalysed by pentafunctional AROM polypeptide: AGABI1DRAFT_61742.
5. Shikimate <=> Shikimate 3-phosphate. ATP + Shikimate <=> ADP + Shikimate 3-phosphate (R02412, EC 2.7.1.71). Catalysed by pentafunctional AROM polypeptide: AGABI1DRAFT_61742.
6. Shikimate 3-phosphate <=> 5-O-(1-Carboxyvinyl)-3-phosphoshikimate. Phosphoenolpyruvate + Shikimate 3-phosphate <=> Orthophosphate + 5-O-(1-Carboxyvinyl)-3-phosphoshikimate (R03460, EC 2.5.1.19). Catalysed by pentafunctional AROM polypeptide: AGABI1DRAFT_61742.
7. 5-O-(1-Carboxyvinyl)-3-phosphoshikimate <=> Chorismate. 5-O-(1-Carboxyvinyl)-3-phosphoshikimate <=> Chorismate + Orthophosphate (R01714, EC 4.2.3.5). Catalysed by chorismate synthase: AGABI1DRAFT_81437 (AGABI1DRAFT81437).

[De novo pyrimidine biosynthesis, glutamine (+ PRPP) => UMP (module M00051, complete in this genome)]
1. L-Glutamine <=> Carbamoyl phosphate. 2 ATP + L-Glutamine + HCO3- + H2O <=> 2 ADP + Orthophosphate + L-Glutamate + Carbamoyl phosphate (R00575, EC 6.3.5.5). Catalysed by carbamoyl-phosphate synthase large subunit: AGABI1DRAFT_112807 (AGABI1DRAFT112807); carbamoyl-phosphate synthase small subunit: AGABI1DRAFT_37402 (AGABI1DRAFT37402); carbamoyl-phosphate synthase / aspartate carbamoyltransferase: AGABI1DRAFT_122679 (AGABI1DRAFT122679).
2. Carbamoyl phosphate <=> N-Carbamoyl-L-aspartate. Carbamoyl phosphate + L-Aspartate <=> Orthophosphate + N-Carbamoyl-L-aspartate (R01397, EC 2.1.3.2). Catalysed by carbamoyl-phosphate synthase / aspartate carbamoyltransferase: AGABI1DRAFT_122679.
3. N-Carbamoyl-L-aspartate <=> (S)-Dihydroorotate. (S)-Dihydroorotate + H2O <=> N-Carbamoyl-L-aspartate (R01993, EC 3.5.2.3). Catalysed by dihydroorotase: AGABI1DRAFT_73699 (AGABI1DRAFT73699).
4. (S)-Dihydroorotate <=> Orotate. (S)-Dihydroorotate + Fumarate <=> Orotate + Succinate (R01867, EC 1.3.98.1). Catalysed by dihydroorotate dehydrogenase (fumarate): AGABI1DRAFT_51017 (AGABI1DRAFT51017). Alternatively: (S)-Dihydroorotate + Quinone <=> Orotate + Hydroquinone (R01868, EC 1.3.5.2). Catalysed by dihydroorotate dehydrogenase: AGABI1DRAFT_70373 (AGABI1DRAFT70373).
5. Orotate + 5-Phospho-alpha-D-ribose 1-diphosphate <=> Orotidine 5'-phosphate. Orotidine 5'-phosphate + Diphosphate <=> Orotate + 5-Phospho-alpha-D-ribose 1-diphosphate (R01870, EC 2.4.2.10). Catalysed by orotate phosphoribosyltransferase: AGABI1DRAFT_78564 (AGABI1DRAFT78564).
6. Orotidine 5'-phosphate <=> UMP. Orotidine 5'-phosphate <=> UMP + CO2 (R00965, EC 4.1.1.23). Catalysed by orotidine-5'-phosphate decarboxylase: AGABI1DRAFT_120163 (AGABI1DRAFT120163).

[Tryptophan biosynthesis, chorismate => tryptophan (module M00023, complete in this genome)]
1. Chorismate <=> Anthranilate. Chorismate + Ammonia <=> Anthranilate + Pyruvate + H2O (R00985, EC 4.1.3.27). Catalysed by anthranilate synthase component I: AGABI1DRAFT_111534 (AGABI1DRAFT111534); anthranilate synthase / indole-3-glycerol phosphate synthase / phosphoribosylanthranilate isomerase: AGABI1DRAFT_55787 (AGABI1DRAFT55787). Alternatively: Chorismate + L-Glutamine <=> Anthranilate + Pyruvate + L-Glutamate (R00986, EC 4.1.3.27). Catalysed by anthranilate synthase component I: AGABI1DRAFT_111534; anthranilate synthase / indole-3-glycerol phosphate synthase / phosphoribosylanthranilate isomerase: AGABI1DRAFT_55787.
2. Anthranilate <=> N-(5-Phospho-D-ribosyl)anthranilate. N-(5-Phospho-D-ribosyl)anthranilate + Diphosphate <=> Anthranilate + 5-Phospho-alpha-D-ribose 1-diphosphate (R01073, EC 2.4.2.18). Catalysed by anthranilate phosphoribosyltransferase: AGABI1DRAFT_121956 (AGABI1DRAFT121956).
3. N-(5-Phospho-D-ribosyl)anthranilate <=> 1-(2-Carboxyphenylamino)-1-deoxy-D-ribulose 5-phosphate (R03509, EC 5.3.1.24). Catalysed by anthranilate synthase / indole-3-glycerol phosphate synthase / phosphoribosylanthranilate isomerase: AGABI1DRAFT_55787.
4. 1-(2-Carboxyphenylamino)-1-deoxy-D-ribulose 5-phosphate <=> Indoleglycerol phosphate. 1-(2-Carboxyphenylamino)-1-deoxy-D-ribulose 5-phosphate <=> Indoleglycerol phosphate + CO2 + H2O (R03508, EC 4.1.1.48). Catalysed by anthranilate synthase / indole-3-glycerol phosphate synthase / phosphoribosylanthranilate isomerase: AGABI1DRAFT_55787.
5. Indoleglycerol phosphate <=> L-Tryptophan. L-Serine + Indoleglycerol phosphate <=> L-Tryptophan + D-Glyceraldehyde 3-phosphate + H2O (R02722, EC 4.2.1.20). Catalysed by tryptophan synthase: AGABI1DRAFT_68137 (AGABI1DRAFT68137).

[Glyoxylate cycle (module M00012, complete in this genome)]
1. Acetyl-CoA + Oxaloacetate <=> Citrate. Reaction R00351 (AGABI1DRAFT_114936, AGABI1DRAFT_129944, AGABI1DRAFT_111317), as in step 1 of module M00009.
2. Citrate <=> cis-Aconitate. Reaction R01325 (AGABI1DRAFT_101681, AGABI1DRAFT_115196), as in step 2 of module M00009.
3. cis-Aconitate <=> Isocitrate. Reaction R01900 (AGABI1DRAFT_101681, AGABI1DRAFT_115196), as in step 2 of module M00009.
4. Isocitrate <=> Glyoxylate. Isocitrate <=> Succinate + Glyoxylate (R00479, EC 4.1.3.1). Catalysed by isocitrate/methylisocitrate lyase: AGABI1DRAFT_110617 (AGABI1DRAFT110617), AGABI1DRAFT_113957 (AGABI1DRAFT113957).
5. Acetyl-CoA + Glyoxylate <=> (S)-Malate. (S)-Malate + CoA <=> Acetyl-CoA + H2O + Glyoxylate (R00472, EC 2.3.3.9). Catalysed by malate synthase: AGABI1DRAFT_123142 (AGABI1DRAFT123142).
6. (S)-Malate <=> Oxaloacetate. Reaction R00342 (AGABI1DRAFT_115666, AGABI1DRAFT_119105), as in step 10 of module M00009.

[Malonate semialdehyde pathway, propanoyl-CoA => acetyl-CoA (module M00013, complete in this genome)]
1. Propanoyl-CoA <=> Propenoyl-CoA. Propanoyl-CoA + Oxygen <=> Propenoyl-CoA + Hydrogen peroxide (R12356, EC 1.3.3.6). Catalysed by acyl-CoA oxidase: AGABI1DRAFT_108106 (AGABI1DRAFT108106), AGABI1DRAFT_43395 (AGABI1DRAFT43395), AGABI1DRAFT_79987 (AGABI1DRAFT79987).
2. Propenoyl-CoA <=> 3-Hydroxypropionyl-CoA. 3-Hydroxypropionyl-CoA <=> Propenoyl-CoA + H2O (R03045, EC 4.2.1.17, 4.2.1.-). Catalysed by enoyl-CoA hydratase: AGABI1DRAFT_112523 (AGABI1DRAFT112523); multifunctional beta-oxidation protein: AGABI1DRAFT_100749 (AGABI1DRAFT100749).
3. 3-Hydroxypropionyl-CoA <=> 3-Hydroxypropanoate. 3-Hydroxypropanoate + CoA <=> 3-Hydroxypropionyl-CoA + H2O (R03158, EC 3.1.2.4). Catalysed by 3-hydroxyisobutyryl-CoA hydrolase: AGABI1DRAFT_82326 (AGABI1DRAFT82326).
4. 3-Hydroxypropanoate <=> 3-Oxopropanoate. 3-Hydroxypropanoate + NAD+ <=> 3-Oxopropanoate + NADH + H+ (R01608, EC 1.1.1.59). Catalysed by 3-hydroxyisobutyrate/3-hydroxypropionate dehydrogenase: AGABI1DRAFT_116631 (AGABI1DRAFT116631).
5. 3-Oxopropanoate <=> Acetyl-CoA. 3-Oxopropanoate + CoA + NAD+ <=> Acetyl-CoA + CO2 + NADH + H+ (R00705, EC 1.2.1.18, 1.2.1.27). Catalysed by malonate-semialdehyde dehydrogenase (acetylating) / methylmalonate-semialdehyde dehydrogenase: AGABI1DRAFT_110209 (AGABI1DRAFT110209). Alternatively: 3-Oxopropanoate + CoA + NADP+ <=> Acetyl-CoA + CO2 + NADPH + H+ (R00706, EC 1.2.1.18). Catalysed by malonate-semialdehyde dehydrogenase (acetylating) / methylmalonate-semialdehyde dehydrogenase: AGABI1DRAFT_110209.

[Pyrimidine deoxyribonucleotide biosynthesis, UDP => dTTP (module M00938, complete in this genome)]
1. UDP <=> dUDP. Reaction R02018 (AGABI1DRAFT_58613, AGABI1DRAFT_113579, AGABI1DRAFT_39266), as in step 7 of module M00053.
2. dUDP <=> dUTP. Reaction R02331 (AGABI1DRAFT_82677), as in step 8 of module M00053.
3. dUTP <=> dUMP. dUTP + H2O <=> dUMP + Diphosphate (R02100, EC 3.6.1.23). Catalysed by dUTP diphosphatase: AGABI1DRAFT_113618 (AGABI1DRAFT113618).
4. dUMP <=> dTMP. dUMP + 5,10-Methylenetetrahydrofolate <=> Dihydrofolate + dTMP (R02101, EC 2.1.1.45). Catalysed by thymidylate synthase: AGABI1DRAFT_114552 (AGABI1DRAFT114552).
5. dTMP <=> dTDP. ATP + dTMP <=> ADP + dTDP (R02094, EC 2.7.4.9). Catalysed by dTMP kinase: AGABI1DRAFT_79501 (AGABI1DRAFT79501).
6. dTDP <=> dTTP. ATP + dTDP <=> ADP + dTTP (R02093, EC 2.7.4.6). Catalysed by nucleoside-diphosphate kinase: AGABI1DRAFT_82677.

[Guanine ribonucleotide biosynthesis, IMP => GDP,GTP (module M00050, complete in this genome)]
1. IMP <=> Xanthosine 5'-phosphate. IMP + NAD+ + H2O <=> Xanthosine 5'-phosphate + NADH + H+ (R01130, EC 1.1.1.205). Catalysed by IMP dehydrogenase: AGABI1DRAFT_116655 (AGABI1DRAFT116655).
2. Xanthosine 5'-phosphate <=> GMP. ATP + Xanthosine 5'-phosphate + Ammonia <=> AMP + Diphosphate + GMP (R01230, EC 6.3.5.2). Catalysed by GMP synthase (glutamine-hydrolysing): AGABI1DRAFT_121330 (AGABI1DRAFT121330). Alternatively: ATP + Xanthosine 5'-phosphate + L-Glutamine + H2O <=> AMP + Diphosphate + GMP + L-Glutamate (R01231, EC 6.3.5.2). Catalysed by GMP synthase (glutamine-hydrolysing): AGABI1DRAFT_121330.
3. GMP <=> GDP. ATP + GMP <=> ADP + GDP (R00332, EC 2.7.4.8). Catalysed by guanylate kinase: AGABI1DRAFT_112174 (AGABI1DRAFT112174).
4. GDP <=> GTP. ATP + GDP <=> ADP + GTP (R00330, EC 2.7.4.6). Catalysed by nucleoside-diphosphate kinase: AGABI1DRAFT_82677.

[Pyrimidine ribonucleotide biosynthesis, UMP => UDP/UTP,CDP/CTP (module M00052, complete in this genome)]
1. UMP <=> UDP. ATP + UMP <=> ADP + UDP (R00158, EC 2.7.4.14). Catalysed by UMP-CMP kinase: AGABI1DRAFT_97858 (AGABI1DRAFT97858).
2. UDP <=> UTP. ATP + UDP <=> ADP + UTP (R00156, EC 2.7.4.6). Catalysed by nucleoside-diphosphate kinase: AGABI1DRAFT_82677.
3. UTP <=> CTP. ATP + UTP + Ammonia <=> ADP + Orthophosphate + CTP (R00571, EC 6.3.4.2). Catalysed by CTP synthase: AGABI1DRAFT_122174 (AGABI1DRAFT122174). Alternatively: ATP + UTP + L-Glutamine + H2O <=> ADP + Orthophosphate + CTP + L-Glutamate (R00573, EC 6.3.4.2). Catalysed by CTP synthase: AGABI1DRAFT_122174.
4. CTP <=> CDP. ATP + CDP <=> ADP + CTP (R00570, EC 2.7.4.6). Catalysed by nucleoside-diphosphate kinase: AGABI1DRAFT_82677.

[C1-unit interconversion, eukaryotes (module M00141, complete in this genome)]
1. Tetrahydrofolate <=> 5,10-Methylenetetrahydrofolate. 5,10-Methylenetetrahydrofolate + Glycine + H2O <=> Tetrahydrofolate + L-Serine (R00945, EC 2.1.2.1). Catalysed by glycine hydroxymethyltransferase: AGABI1DRAFT_129072 (AGABI1DRAFT129072), AGABI1DRAFT_87584 (AGABI1DRAFT87584).
2. 5,10-Methylenetetrahydrofolate <=> 5,10-Methenyltetrahydrofolate. 5,10-Methylenetetrahydrofolate + NADP+ <=> 5,10-Methenyltetrahydrofolate + NADPH (R01220, EC 1.5.1.5). Catalysed by methylenetetrahydrofolate dehydrogenase (NADP+) / methenyltetrahydrofolate cyclohydrolase / formyltetrahydrofolate synthetase: AGABI1DRAFT_118122 (AGABI1DRAFT118122). Alternatively: 5,10-Methylenetetrahydrofolate + NAD+ <=> 5,10-Methenyltetrahydrofolate + NADH (R01218, EC 1.5.1.15). Catalysed by methylenetetrahydrofolate dehydrogenase (NAD+): AGABI1DRAFT_119972 (AGABI1DRAFT119972).
3. 5,10-Methenyltetrahydrofolate <=> 10-Formyltetrahydrofolate. 5,10-Methenyltetrahydrofolate + H2O <=> 10-Formyltetrahydrofolate + H+ (R01655, EC 3.5.4.9). Catalysed by methylenetetrahydrofolate dehydrogenase (NADP+) / methenyltetrahydrofolate cyclohydrolase / formyltetrahydrofolate synthetase: AGABI1DRAFT_118122.
4. 10-Formyltetrahydrofolate <=> Tetrahydrofolate. Tetrahydrofolate + Formate + ATP <=> ADP + Orthophosphate + 10-Formyltetrahydrofolate (R00943, EC 6.3.4.3). Catalysed by methylenetetrahydrofolate dehydrogenase (NADP+) / methenyltetrahydrofolate cyclohydrolase / formyltetrahydrofolate synthetase: AGABI1DRAFT_118122.

[Biotin biosynthesis, pimeloyl-ACP/CoA => biotin (module M00123, complete in this genome)]
1. Pimeloyl-[acyl-carrier protein] <=> 8-Amino-7-oxononanoate. Pimeloyl-[acyl-carrier protein] + L-Alanine <=> 8-Amino-7-oxononanoate + Acyl-carrier protein + CO2 (R10124, EC 2.3.1.47). Catalysed by 8-amino-7-oxononanoate synthase: AGABI1DRAFT_76236 (AGABI1DRAFT76236).
2. New starting compound: Pimeloyl-CoA <=> 8-Amino-7-oxononanoate. Pimeloyl-CoA + L-Alanine <=> 8-Amino-7-oxononanoate + CoA + CO2 (R03210, EC 2.3.1.47). Catalysed by 8-amino-7-oxononanoate synthase: AGABI1DRAFT_76236.
3. 8-Amino-7-oxononanoate <=> 7,8-Diaminononanoate. S-Adenosyl-L-methionine + 8-Amino-7-oxononanoate <=> S-Adenosyl-4-methylthio-2-oxobutanoate + 7,8-Diaminononanoate (R03231, EC 2.6.1.62). Catalysed by bifunctional dethiobiotin synthetase / spermidine---8-amino-7-oxononanoate transaminase: AGABI1DRAFT_75033 (AGABI1DRAFT75033).
4. 7,8-Diaminononanoate <=> Dethiobiotin. ATP + 7,8-Diaminononanoate + CO2 <=> ADP + Orthophosphate + Dethiobiotin (R03182, EC 6.3.3.3). Catalysed by bifunctional dethiobiotin synthetase / spermidine---8-amino-7-oxononanoate transaminase: AGABI1DRAFT_75033.
5. Dethiobiotin <=> Biotin. Dethiobiotin + Sulfur donor + 2 S-Adenosyl-L-methionine + 2 e- + 2 H+ <=> Biotin + 2 L-Methionine + 2 5'-Deoxyadenosine (R01078, EC 2.8.1.6). Catalysed by biotin synthase: AGABI1DRAFT_110110 (AGABI1DRAFT110110).

[Sphingosine biosynthesis (module M00099, complete in this genome)]
1. Palmitoyl-CoA <=> 3-Dehydrosphinganine. Palmitoyl-CoA + L-Serine <=> 3-Dehydrosphinganine + CoA + CO2 (R01281, EC 2.3.1.50). Catalysed by serine palmitoyltransferase: AGABI1DRAFT_114647 (AGABI1DRAFT114647), AGABI1DRAFT_75784 (AGABI1DRAFT75784).
2. 3-Dehydrosphinganine <=> Sphinganine. Sphinganine + NADP+ <=> 3-Dehydrosphinganine + NADPH + H+ (R02978, EC 1.1.1.102). Catalysed by 3-dehydrosphinganine reductase: AGABI1DRAFT_115500 (AGABI1DRAFT115500).
3. Sphinganine <=> Dihydroceramide. Acyl-CoA + Sphinganine <=> CoA + Dihydroceramide (R06517, EC 2.3.1.297). Catalysed by very-long-chain ceramide synthase: AGABI1DRAFT_106395 (AGABI1DRAFT106395), AGABI1DRAFT_113528 (AGABI1DRAFT113528).
4. Dihydroceramide <=> N-Acylsphingosine. Dihydroceramide + 2 Ferrocytochrome b5 + Oxygen + 2 H+ <=> N-Acylsphingosine + 2 Ferricytochrome b5 + 2 H2O (R06519, EC 1.14.19.17). Catalysed by sphingolipid 4-desaturase/C4-monooxygenase: AGABI1DRAFT_122617 (AGABI1DRAFT122617).
5. N-Acylsphingosine <=> Sphingosine. N-Acylsphingosine + H2O <=> Fatty acid + Sphingosine (R01494, EC 3.5.1.23). Catalysed by neutral ceramidase: AGABI1DRAFT_112961 (AGABI1DRAFT112961).

[N-glycan precursor trimming (module M00073, complete in this genome)]
1. (Glc)3 (GlcNAc)2 (Man)9 (Asn)1 <=> (Glc)2 (GlcNAc)2 (Man)9 (Asn)1. H2O + G00009 <=> beta-D-Glucose + G00171 (R05979, EC 3.2.1.106). Catalysed by mannosyl-oligosaccharide glucosidase: AGABI1DRAFT_53637 (AGABI1DRAFT53637).
2. (Glc)2 (GlcNAc)2 (Man)9 (Asn)1 <=> (Glc)1 (GlcNAc)2 (Man)9 (Asn)1. H2O + G00171 <=> D-Glucose + G00010 (R05980, EC 3.2.1.207). Catalysed by mannosyl-oligosaccharide alpha-1,3-glucosidase: AGABI1DRAFT_72105 (AGABI1DRAFT72105).
3. (Glc)1 (GlcNAc)2 (Man)9 (Asn)1 <=> (GlcNAc)2 (Man)9 (Asn)1. H2O + G00010 <=> D-Glucose + G00011 (R05981, EC 3.2.1.207). Catalysed by mannosyl-oligosaccharide alpha-1,3-glucosidase: AGABI1DRAFT_72105.
4. (GlcNAc)2 (Man)9 (Asn)1 <=> (GlcNAc)2 (Man)8 (Asn)1. H2O + G00011 <=> D-Mannose + G10694 (R06722, EC 3.2.1.209). Catalysed by endoplasmic reticulum Man9GlcNAc2 1,2-alpha-mannosidase: AGABI1DRAFT_117691 (AGABI1DRAFT117691), AGABI1DRAFT_130713 (AGABI1DRAFT130713), AGABI1DRAFT_54540 (AGABI1DRAFT54540), AGABI1DRAFT_70315 (AGABI1DRAFT70315).
5. (GlcNAc)2 (Man)8 (Asn)1 <=> (GlcNAc)2 (Man)5 (Asn)1. G10694 + 3 H2O <=> G00012 + 3 D-Mannose (R12479, EC 3.2.1.113). Catalysed by mannosyl-oligosaccharide alpha-1,2-mannosidase: AGABI1DRAFT_115219 (AGABI1DRAFT115219), AGABI1DRAFT_86588 (AGABI1DRAFT86588).

[GABA (gamma-Aminobutyrate) shunt (module M00027, complete in this genome)]
1. L-Glutamate <=> 4-Aminobutanoate. L-Glutamate <=> 4-Aminobutanoate + CO2 (R00261, EC 4.1.1.15). Catalysed by glutamate decarboxylase: AGABI1DRAFT_116163 (AGABI1DRAFT116163), AGABI1DRAFT_118390 (AGABI1DRAFT118390).
2. 4-Aminobutanoate <=> Succinate semialdehyde. 4-Aminobutanoate + 2-Oxoglutarate <=> Succinate semialdehyde + L-Glutamate (R01648, EC 2.6.1.19). Catalysed by 4-aminobutyrate aminotransferase: AGABI1DRAFT_114790 (AGABI1DRAFT114790).
3. Succinate semialdehyde <=> Succinate. Succinate semialdehyde + NAD+ + H2O <=> Succinate + NADH + H+ (R00713, EC 1.2.1.16). Catalysed by succinate-semialdehyde dehydrogenase / glutarate-semialdehyde dehydrogenase: AGABI1DRAFT_113228 (AGABI1DRAFT113228). Alternatively: Succinate semialdehyde + NADP+ + H2O <=> Succinate + NADPH + H+ (R00714, EC 1.2.1.16, 1.2.1.79). Catalysed by succinate-semialdehyde dehydrogenase / glutarate-semialdehyde dehydrogenase: AGABI1DRAFT_113228.

[Methionine degradation (module M00035, complete in this genome)]
1. L-Methionine <=> S-Adenosyl-L-methionine. Orthophosphate + Diphosphate + S-Adenosyl-L-methionine <=> ATP + L-Methionine + H2O (R00177, EC 2.5.1.6). Catalysed by S-adenosylmethionine synthetase: AGABI1DRAFT_111048 (AGABI1DRAFT111048), AGABI1DRAFT_61940 (AGABI1DRAFT61940).
2. S-Adenosyl-L-methionine <=> S-Adenosyl-L-homocysteine. S-Adenosyl-L-methionine + DNA cytosine <=> S-Adenosyl-L-homocysteine + 5-Methylcytosine in DNA (R04858, EC 2.1.1.37). Catalysed by DNA (cytosine-5)-methyltransferase 1: AGABI1DRAFT_125058 (AGABI1DRAFT125058).
3. S-Adenosyl-L-homocysteine <=> L-Homocysteine. S-Adenosyl-L-homocysteine + H2O <=> Adenosine + L-Homocysteine (R00192, EC 3.13.2.1). Catalysed by adenosylhomocysteinase: AGABI1DRAFT_109172 (AGABI1DRAFT109172), AGABI1DRAFT_87567 (AGABI1DRAFT87567).
4. L-Serine + L-Homocysteine <=> L-Cystathionine. L-Serine + L-Homocysteine <=> L-Cystathionine + H2O (R01290, EC 4.2.1.22). Catalysed by cystathionine beta-synthase: AGABI1DRAFT_70201 (AGABI1DRAFT70201).

[Adenine ribonucleotide biosynthesis, IMP => ADP,ATP (module M00049, complete in this genome)]
1. IMP <=> N6-(1,2-Dicarboxyethyl)-AMP. GTP + IMP + L-Aspartate <=> GDP + Orthophosphate + N6-(1,2-Dicarboxyethyl)-AMP (R01135, EC 6.3.4.4). Catalysed by adenylosuccinate synthase: AGABI1DRAFT_106065 (AGABI1DRAFT106065).
2. N6-(1,2-Dicarboxyethyl)-AMP <=> AMP. N6-(1,2-Dicarboxyethyl)-AMP <=> Fumarate + AMP (R01083, EC 4.3.2.2). Catalysed by adenylosuccinate lyase: AGABI1DRAFT_78333.
3. AMP => ADP. ATP + AMP <=> 2 ADP (R00127, EC 2.7.4.3). Catalysed by adenylate kinase: AGABI1DRAFT_111631 (AGABI1DRAFT111631); adenylate kinase: AGABI1DRAFT_110379 (AGABI1DRAFT110379). Alternatively: Nucleoside triphosphate + AMP <=> NDP + ADP (R00333, EC 2.7.4.10). Catalysed by nucleoside-triphosphate--adenylate kinase: AGABI1DRAFT_97595 (AGABI1DRAFT97595).
